A KEGG organism pathway
Organism: Sporolactobacillus terrae (Prokaryotes > Bacteria > Bacilli > Sporolactobacillus) (part 3 of 6)
Genes are placed on KEGG's reference pathway by orthology. The organism may not use every step.

Reaction sequence 39:
9. From the product of step 7: 6-(Hydroxymethyl)-7,8-dihydropterin <=> Dihydropteroate. 6-(Hydroxymethyl)-7,8-dihydropterin + 4-Aminobenzoate <=> Dihydropteroate + H2O (R03066, EC 2.5.1.15). Catalysed by dihydropteroate synthase: folP (C0679_00435).
10. From the product of step 8: 6-Hydroxymethyl-7,8-dihydropterin diphosphate <=> Dihydropteroate. 6-Hydroxymethyl-7,8-dihydropterin diphosphate + 4-Aminobenzoate <=> Diphosphate + Dihydropteroate (R03067, EC 2.5.1.15). Catalysed by dihydropteroate synthase: folP.
11. Dihydropteroate <=> Dihydrofolate. ATP + Dihydropteroate + L-Glutamate <=> ADP + Orthophosphate + Dihydrofolate (R02237, EC 6.3.2.12, 6.3.2.17). Catalysed by dihydrofolate synthase / folylpolyglutamate synthase: C0679_09995.
12. Dihydrofolate <=> Tetrahydrofolate. Tetrahydrofolate + NAD+ <=> Dihydrofolate + NADH + H+ (R00936, EC 1.5.1.3). Catalysed by dihydrofolate reductase: C0679_07530. Alternatively: Tetrahydrofolate + NADP+ <=> Dihydrofolate + NADPH + H+ (R00939, EC 1.5.1.3). Catalysed by dihydrofolate reductase: C0679_07530.

Reaction sequence 40 (genes listed for only part of it):
1. Acetyl-CoA + Oxaloacetate <=> Citrate. Reaction R00351 (C0679_10420), as in step 1 of reaction sequence 13.
2. Citrate <=> Isocitrate. Reaction R01325 (acnA), as in step 2 of reaction sequence 13. Then: Reaction R01900 (acnA), as in step 2 of reaction sequence 13. Alternatively: Reaction R01324 (acnA), as in step 2 of reaction sequence 13.
3. Isocitrate <=> 2-Oxoglutarate. Reaction R01899 (C0679_10415), as in step 3 of reaction sequence 13. Then: Reaction R00268 (C0679_10415), as in step 3 of reaction sequence 13. Alternatively: Reaction R00267 (C0679_10415), as in step 3 of reaction sequence 13.
4. 2-Oxoglutarate + Enzyme N6-(lipoyl)lysine => [Dihydrolipoyllysine-residue succinyltransferase] S-succinyldihydrolipoyllysine. Reaction R00621 then R03316 or R01700. No gene is listed for this step.
5. [Dihydrolipoyllysine-residue succinyltransferase] S-succinyldihydrolipoyllysine => Succinyl-CoA + Enzyme N6-(dihydrolipoyl)lysine. Reaction R02570. No gene is listed for this step.
6. Enzyme N6-(dihydrolipoyl)lysine <=> Enzyme N6-(lipoyl)lysine. Enzyme N6-(dihydrolipoyl)lysine + NAD+ <=> Enzyme N6-(lipoyl)lysine + NADH + H+ (R07618, EC 1.8.1.4). Catalysed by dihydrolipoyl dehydrogenase: lpdA.
7. Succinyl-CoA <=> Succinate. Reaction R00405 or R00432 or R00727 or R10343. No gene is listed for this step.
8. Succinate <=> Fumarate. Reaction R02164. No gene is listed for this step.
9. Fumarate <=> (S)-Malate. (S)-Malate <=> Fumarate + H2O (R01082, EC 4.2.1.2). Catalysed by fumarate hydratase, class II: fumC (C0679_10260).
10. (S)-Malate <=> Oxaloacetate. Reaction R00342 or R00361. No gene is listed for this step.

Reaction sequence 41 (genes listed for only part of it):
1. L-Aspartate <=> 4-Phospho-L-aspartate. Reaction R00480 (C0679_01465, C0679_06980, C0679_10270), as in step 1 of reaction sequence 6.
2. 4-Phospho-L-aspartate <=> L-Aspartate 4-semialdehyde. Reaction R02291 (C0679_06975), as in step 2 of reaction sequence 6.
3. L-Aspartate 4-semialdehyde <=> (2S,4S)-4-Hydroxy-2,3,4,5-tetrahydrodipicolinate. Reaction R10147 (C0679_06985, C0679_13405), as in step 3 of reaction sequence 6.
4. (2S,4S)-4-Hydroxy-2,3,4,5-tetrahydrodipicolinate <=> 2,3,4,5-Tetrahydrodipicolinate. Reaction R04198 (C0679_07925), as in step 4 of reaction sequence 6. Alternatively: Reaction R04199 (C0679_07925), as in step 4 of reaction sequence 6.
5. 2,3,4,5-Tetrahydrodipicolinate <=> N-Succinyl-2-L-amino-6-oxoheptanedioate. Reaction R04365. No gene is listed for this step.
6. N-Succinyl-2-L-amino-6-oxoheptanedioate <=> N-Succinyl-LL-2,6-diaminoheptanedioate. N-Succinyl-LL-2,6-diaminoheptanedioate + 2-Oxoglutarate <=> N-Succinyl-2-L-amino-6-oxoheptanedioate + L-Glutamate (R04475, EC 2.6.1.17). Catalysed by acetylornithine/N-succinyldiaminopimelate aminotransferase: C0679_01865, C0679_13905.
7. N-Succinyl-LL-2,6-diaminoheptanedioate <=> LL-2,6-Diaminoheptanedioate. N-Succinyl-LL-2,6-diaminoheptanedioate + H2O <=> Succinate + LL-2,6-Diaminoheptanedioate (R02734, EC 3.5.1.18). Catalysed by succinyl-diaminopimelate desuccinylase: C0679_02760, C0679_03405, C0679_04100.
8. LL-2,6-Diaminoheptanedioate <=> meso-2,6-Diaminoheptanedioate. Reaction R02735 (C0679_05395), as in step 8 of reaction sequence 6.
9. meso-2,6-Diaminoheptanedioate <=> L-Lysine. Reaction R00451 (lysA), as in step 9 of reaction sequence 6.

Reaction sequence 42 (genes listed for only part of it):
1. L-Glutamate <=> L-Glutamyl-tRNA(Glu). tRNA(Glu) + L-Glutamate + ATP <=> L-Glutamyl-tRNA(Glu) + Diphosphate + AMP (R05578, EC 6.1.1.24). Catalysed by nondiscriminating glutamyl-tRNA synthetase: C0679_00545.
2. L-Glutamyl-tRNA(Glu) <=> (S)-4-Amino-5-oxopentanoate. Reaction R04109 (C0679_04990), as in step 1 of reaction sequence 9.
3. (S)-4-Amino-5-oxopentanoate <=> 5-Aminolevulinate. Reaction R02272 (C0679_02915, hemL, C0679_11755), as in step 2 of reaction sequence 9.
4. 5-Aminolevulinate <=> Porphobilinogen. Reaction R00036 (C0679_05005), as in step 3 of reaction sequence 9.
5. Porphobilinogen <=> Hydroxymethylbilane. Reaction R00084 (C0679_04995), as in step 4 of reaction sequence 9.
6. Hydroxymethylbilane <=> Uroporphyrinogen III. Reaction R03165 (C0679_05000), as in step 5 of reaction sequence 9.
7. Uroporphyrinogen III <=> Coproporphyrinogen III. Reaction R03197 (C0679_01400, C0679_05010), as in step 6 of reaction sequence 9.
8. Coproporphyrinogen III <=> Protoporphyrinogen IX. Reaction R03220 or R06895. No gene is listed for this step.
9. Protoporphyrinogen IX <=> Protoporphyrin. Protoporphyrinogen IX + 3 Oxygen <=> Protoporphyrin + 3 Hydrogen peroxide (R03222, EC 1.3.3.4). Catalysed by protoporphyrinogen/coproporphyrinogen III oxidase: hemG.
10. Protoporphyrin <=> Heme. Protoporphyrin + Fe2+ <=> Heme + 2 H+ (R00310, EC 4.98.1.1). Catalysed by protoporphyrin/coproporphyrin ferrochelatase: C0679_02085, hemH.

Reaction sequence 43 (genes listed for only part of it):
1. Chorismate <=> Isochorismate (R01717, EC 5.4.4.2). Catalysed by menaquinone-specific isochorismate synthase: C0679_07645.
2. Isochorismate <=> 2-Succinyl-5-enolpyruvyl-6-hydroxy-3-cyclohexene-1-carboxylate. Isochorismate + 2-Oxoglutarate <=> 2-Succinyl-5-enolpyruvyl-6-hydroxy-3-cyclohexene-1-carboxylate + CO2 (R08165, EC 2.2.1.9). Catalysed by 2-succinyl-5-enolpyruvyl-6-hydroxy-3-cyclohexene-1-carboxylate synthase: C0679_07650.
3. 2-Succinyl-5-enolpyruvyl-6-hydroxy-3-cyclohexene-1-carboxylate <=> (1R,6R)-6-Hydroxy-2-succinylcyclohexa-2,4-diene-1-carboxylate. 2-Succinyl-5-enolpyruvyl-6-hydroxy-3-cyclohexene-1-carboxylate <=> (1R,6R)-6-Hydroxy-2-succinylcyclohexa-2,4-diene-1-carboxylate + Pyruvate (R08166, EC 4.2.99.20). Catalysed by 2-succinyl-6-hydroxy-2,4-cyclohexadiene-1-carboxylate synthase: menH (C0679_07655).
4. (1R,6R)-6-Hydroxy-2-succinylcyclohexa-2,4-diene-1-carboxylate <=> 2-Succinylbenzoate. 2-Succinylbenzoate + H2O <=> (1R,6R)-6-Hydroxy-2-succinylcyclohexa-2,4-diene-1-carboxylate (R04031, EC 4.2.1.113). Catalysed by o-succinylbenzoate synthase: menC (C0679_07660).
5. 2-Succinylbenzoate <=> 2-Succinylbenzoyl-CoA. ATP + 2-Succinylbenzoate + CoA <=> AMP + Diphosphate + 2-Succinylbenzoyl-CoA (R04030, EC 6.2.1.26). Catalysed by o-succinylbenzoate---CoA ligase: menE (C0679_14640).
6. 2-Succinylbenzoyl-CoA <=> 1,4-Dihydroxy-2-naphthoyl-CoA. 2-Succinylbenzoyl-CoA <=> 1,4-Dihydroxy-2-naphthoyl-CoA + H2O (R07263, EC 4.1.3.36). Catalysed by naphthoate synthase: C0679_14635.
7. 1,4-Dihydroxy-2-naphthoyl-CoA <=> 1,4-Dihydroxy-2-naphthoate. Reaction R07262. No gene is listed for this step.
8. 1,4-Dihydroxy-2-naphthoate + all-trans-Polyprenyl diphosphate <=> Demethylmenaquinol. all-trans-Polyprenyl diphosphate + 1,4-Dihydroxy-2-naphthoate <=> Demethylmenaquinol + Diphosphate + CO2 (R10757, EC 2.5.1.74). Catalysed by 1,4-dihydroxy-2-naphthoate polyprenyltransferase: C0679_05530.
9. Demethylmenaquinol <=> Menaquinol. Demethylmenaquinol + S-Adenosyl-L-methionine <=> Menaquinol + S-Adenosyl-L-homocysteine (R09736, EC 2.1.1.163). Catalysed by demethylmenaquinone methyltransferase / 2-methoxy-6-polyprenyl-1,4-benzoquinol methylase: C0679_08215.

Reaction sequence 44 (genes listed for only part of it):
1. Malonyl-[acyl-carrier protein] <=> Malonyl-[acp] methyl ester. Reaction R09543. No gene is listed for this step.
2. Malonyl-[acp] methyl ester <=> 3-Ketoglutaryl-[acp] methyl ester. Malonyl-[acp] methyl ester + Malonyl-[acyl-carrier protein] <=> 3-Ketoglutaryl-[acp] methyl ester + CO2 + Acyl-carrier protein (R10115, EC 2.3.1.179). Catalysed by 3-oxoacyl-[acyl-carrier-protein] synthase II: fabF.
3. 3-Ketoglutaryl-[acp] methyl ester <=> 3-Hydroxyglutaryl-[acp] methyl ester. 3-Ketoglutaryl-[acp] methyl ester + NADPH + H+ <=> 3-Hydroxyglutaryl-[acp] methyl ester + NADP+ (R10116, EC 1.1.1.100). Catalysed by 3-oxoacyl-[acyl-carrier protein] reductase: C0679_06585, fabG.
4. 3-Hydroxyglutaryl-[acp] methyl ester <=> Enoylglutaryl-[acp] methyl ester. 3-Hydroxyglutaryl-[acp] methyl ester <=> Enoylglutaryl-[acp] methyl ester + H2O (R10117, EC 4.2.1.59). Catalysed by 3-hydroxyacyl-[acyl-carrier-protein] dehydratase: fabZ.
5. Enoylglutaryl-[acp] methyl ester <=> Glutaryl-[acp] methyl ester. Enoylglutaryl-[acp] methyl ester + NADPH + H+ <=> Glutaryl-[acp] methyl ester + NADP+ (R10118, EC 1.3.1.10). Catalysed by enoyl-[acyl-carrier protein] reductase I: C0679_05850.
6. Glutaryl-[acp] methyl ester <=> 3-Ketopimeloyl-[acp] methyl ester. Glutaryl-[acp] methyl ester + Malonyl-[acyl-carrier protein] <=> 3-Ketopimeloyl-[acp] methyl ester + CO2 + Acyl-carrier protein (R10119, EC 2.3.1.179). Catalysed by 3-oxoacyl-[acyl-carrier-protein] synthase II: fabF.
7. 3-Ketopimeloyl-[acp] methyl ester <=> 3-Hydroxypimeloyl-[acp] methyl ester. 3-Ketopimeloyl-[acp] methyl ester + NADPH + H+ <=> 3-Hydroxypimeloyl-[acp] methyl ester + NADP+ (R10120, EC 1.1.1.100). Catalysed by 3-oxoacyl-[acyl-carrier protein] reductase: C0679_06585, fabG.
8. 3-Hydroxypimeloyl-[acp] methyl ester <=> Enoylpimeloyl-[acp] methyl ester. 3-Hydroxypimeloyl-[acp] methyl ester <=> Enoylpimeloyl-[acp] methyl ester + H2O (R10121, EC 4.2.1.59). Catalysed by 3-hydroxyacyl-[acyl-carrier-protein] dehydratase: fabZ.
9. Enoylpimeloyl-[acp] methyl ester <=> Pimeloyl-[acyl-carrier protein] methyl ester. Enoylpimeloyl-[acp] methyl ester + NADPH + H+ <=> Pimeloyl-[acyl-carrier protein] methyl ester + NADP+ (R10122, EC 1.3.1.10). Catalysed by enoyl-[acyl-carrier protein] reductase I: C0679_05850.
10. Pimeloyl-[acyl-carrier protein] methyl ester <=> Pimeloyl-[acyl-carrier protein]. Reaction R09725. No gene is listed for this step.

Reaction sequence 45 (genes listed for only part of it):
1. Oxaloacetate <=> Phosphoenolpyruvate. ATP + Oxaloacetate <=> ADP + Phosphoenolpyruvate + CO2 (R00341, EC 4.1.1.49). Catalysed by phosphoenolpyruvate carboxykinase (ATP): pckA (C0679_10710).
2. Phosphoenolpyruvate <=> 2-Phospho-D-glycerate. Reaction R00658 (C0679_04820), as in step 5 of reaction sequence 16.
3. 2-Phospho-D-glycerate <=> 3-Phospho-D-glycerate. Reaction R01518 (C0679_08010, C0679_08660), as in step 4 of reaction sequence 16.
4. 3-Phospho-D-glycerate <=> 3-Phospho-D-glyceroyl phosphate. Reaction R01512 (pgk), as in step 3 of reaction sequence 16.
5. 3-Phospho-D-glyceroyl phosphate <=> D-Glyceraldehyde 3-phosphate. Reaction R01061 (gap), as in step 2 of reaction sequence 16.
6. D-Glyceraldehyde 3-phosphate <=> Glycerone phosphate. Reaction R01015 (C0679_04815), as in step 1 of reaction sequence 16.
7. Glycerone phosphate + D-Glyceraldehyde 3-phosphate <=> D-Fructose 1,6-bisphosphate. Reaction R01068. No gene is listed for this step.
8. D-Fructose 1,6-bisphosphate <=> D-Fructose 6-phosphate. D-Fructose 1,6-bisphosphate + H2O <=> D-Fructose 6-phosphate + Orthophosphate (R00762, EC 3.1.3.11). Catalysed by fructose-1,6-bisphosphatase III: C0679_10095.

Reaction sequence 46 (genes listed for only part of it):
1. Phosphoenolpyruvate + D-Erythrose 4-phosphate <=> 2-Dehydro-3-deoxy-D-arabino-heptonate 7-phosphate. Phosphoenolpyruvate + D-Erythrose 4-phosphate + H2O <=> 2-Dehydro-3-deoxy-D-arabino-heptonate 7-phosphate + Orthophosphate (R01826, EC 2.5.1.54). Catalysed by 3-deoxy-7-phosphoheptulonate synthase: aroF (C0679_09375).
2. 2-Dehydro-3-deoxy-D-arabino-heptonate 7-phosphate <=> 3-Dehydroquinate. 2-Dehydro-3-deoxy-D-arabino-heptonate 7-phosphate <=> 3-Dehydroquinate + Orthophosphate (R03083, EC 4.2.3.4). Catalysed by 3-dehydroquinate synthase: aroB (C0679_09380).
3. 3-Dehydroquinate <=> 3-Dehydroshikimate. 3-Dehydroquinate <=> 3-Dehydroshikimate + H2O (R03084, EC 4.2.1.10). Catalysed by 3-dehydroquinate dehydratase I: aroD (C0679_09360).
4. 3-Dehydroshikimate <=> Shikimate. Reaction R02413. No gene is listed for this step.
5. Shikimate <=> Shikimate 3-phosphate. ATP + Shikimate <=> ADP + Shikimate 3-phosphate (R02412, EC 2.7.1.71). Catalysed by shikimate kinase: C0679_01555.
6. Shikimate 3-phosphate <=> 5-O-(1-Carboxyvinyl)-3-phosphoshikimate. Phosphoenolpyruvate + Shikimate 3-phosphate <=> Orthophosphate + 5-O-(1-Carboxyvinyl)-3-phosphoshikimate (R03460, EC 2.5.1.19). Catalysed by 3-phosphoshikimate 1-carboxyvinyltransferase: aroA (C0679_01545).
7. 5-O-(1-Carboxyvinyl)-3-phosphoshikimate <=> Chorismate. 5-O-(1-Carboxyvinyl)-3-phosphoshikimate <=> Chorismate + Orthophosphate (R01714, EC 4.2.3.5). Catalysed by chorismate synthase: C0679_01535.

Reaction sequence 47 (genes listed for only part of it):
1. GTP <=> Formamidopyrimidine nucleoside triphosphate. Reaction R00428 (folE), as in step 1 of reaction sequence 39.
2. Formamidopyrimidine nucleoside triphosphate <=> 2,5-Diaminopyrimidine nucleoside triphosphate. Reaction R05046 (folE), as in step 2 of reaction sequence 39.
3. 2,5-Diaminopyrimidine nucleoside triphosphate <=> 2,5-Diamino-6-(5'-triphosphoryl-3',4'-trihydroxy-2'-oxopentyl)-amino-4-oxopyrimidine. Reaction R05048 (folE), as in step 3 of reaction sequence 39.
4. 2,5-Diamino-6-(5'-triphosphoryl-3',4'-trihydroxy-2'-oxopentyl)-amino-4-oxopyrimidine <=> 7,8-Dihydroneopterin 3'-triphosphate. Reaction R04639 (folE), as in step 4 of reaction sequence 39.
5. 7,8-Dihydroneopterin 3'-triphosphate <=> 6-Carboxy-5,6,7,8-tetrahydropterin. Reaction R09959. No gene is listed for this step.
6. 6-Carboxy-5,6,7,8-tetrahydropterin <=> 7-Carboxy-7-carbaguanine. Reaction R10002. No gene is listed for this step.
7. 7-Carboxy-7-carbaguanine <=> 7-Cyano-7-carbaguanine. 2 ATP + Ammonia + 7-Carboxy-7-carbaguanine <=> 2 AMP + 2 Diphosphate + 7-Cyano-7-carbaguanine (R09978, EC 6.3.4.20). Catalysed by 7-cyano-7-deazaguanine synthase: queC (C0679_01655).
8. 7-Cyano-7-carbaguanine <=> 7-Aminomethyl-7-carbaguanine. 7-Aminomethyl-7-carbaguanine + 2 NADP+ <=> 7-Cyano-7-carbaguanine + 2 NADPH + 2 H+ (R07605, EC 1.7.1.13). Catalysed by 7-cyano-7-deazaguanine reductase: C0679_01650.

Reaction sequence 48 (genes listed for only part of it):
1. L-Glutamine <=> Carbamoyl phosphate. 2 ATP + L-Glutamine + HCO3- + H2O <=> 2 ADP + Orthophosphate + L-Glutamate + Carbamoyl phosphate (R00575, EC 6.3.5.5). Catalysed by carbamoyl-phosphate synthase large subunit: C0679_06420, C0679_13895; carbamoyl-phosphate synthase small subunit: C0679_06415, C0679_13900.
2. Carbamoyl phosphate <=> N-Carbamoyl-L-aspartate. Carbamoyl phosphate + L-Aspartate <=> Orthophosphate + N-Carbamoyl-L-aspartate (R01397, EC 2.1.3.2). Catalysed by aspartate carbamoyltransferase catalytic subunit: C0679_06410.
3. N-Carbamoyl-L-aspartate <=> (S)-Dihydroorotate. Reaction R01993. No gene is listed for this step.
4. (S)-Dihydroorotate <=> Orotate. (S)-Dihydroorotate + NAD+ <=> Orotate + H+ + NADH (R01869, EC 1.3.1.14). Catalysed by dihydroorotate dehydrogenase electron transfer subunit: C0679_02270, C0679_06425; dihydroorotate dehydrogenase (NAD+) catalytic subunit: C0679_02275, C0679_06430.
5. Orotate + 5-Phospho-alpha-D-ribose 1-diphosphate <=> Orotidine 5'-phosphate. Orotidine 5'-phosphate + Diphosphate <=> Orotate + 5-Phospho-alpha-D-ribose 1-diphosphate (R01870, EC 2.4.2.10). Catalysed by orotate phosphoribosyltransferase: C0679_06440.
6. Orotidine 5'-phosphate <=> UMP. Orotidine 5'-phosphate <=> UMP + CO2 (R00965, EC 4.1.1.23). Catalysed by orotidine-5'-phosphate decarboxylase: C0679_06435.

Reaction sequence 49 (genes listed for only part of it):
1. UDP <=> dUDP. Reaction R02018 (C0679_05245, nrdF), as in step 7 of reaction sequence 11.
2. dUDP <=> dUTP. Reaction R02331 (C0679_08205), as in step 8 of reaction sequence 11.
3. dUTP <=> dUMP. Reaction R02100. No gene is listed for this step.
4. dUMP <=> dTMP. dUMP + 5,10-Methylenetetrahydrofolate <=> Dihydrofolate + dTMP (R02101, EC 2.1.1.45). Catalysed by thymidylate synthase: C0679_07525.
5. dTMP <=> dTDP. ATP + dTMP <=> ADP + dTDP (R02094, EC 2.7.4.9). Catalysed by dTMP kinase: C0679_00225.
6. dTDP <=> dTTP. ATP + dTDP <=> ADP + dTTP (R02093, EC 2.7.4.6). Catalysed by nucleoside-diphosphate kinase: C0679_08205.

Reaction sequence 50 (genes listed for only part of it):
1. Uracil <=> 5,6-Dihydrouracil. 5,6-Dihydrouracil + NAD+ <=> Uracil + NADH + H+ (R00977, EC 1.3.1.1). Catalysed by dihydropyrimidine dehydrogenase (NAD+) subunit PreT: C0679_03180; dihydropyrimidine dehydrogenase (NAD+) subunit PreA: C0679_03185.
2. 5,6-Dihydrouracil <=> 3-Ureidopropionate. Reaction R02269. No gene is listed for this step.
3. 3-Ureidopropionate <=> beta-Alanine. 3-Ureidopropionate + H2O <=> beta-Alanine + CO2 + Ammonia (R00905, EC 3.5.1.6). Catalysed by beta-ureidopropionase / N-carbamoyl-L-amino-acid hydrolase: C0679_01090, C0679_03170.
4. New starting compound: Thymine <=> (R)-5,6-Dihydrothymine. (R)-5,6-Dihydrothymine + NAD+ <=> Thymine + NADH + H+ (R11026, EC 1.3.1.1). Catalysed by dihydropyrimidine dehydrogenase (NAD+) subunit PreT: C0679_03180; dihydropyrimidine dehydrogenase (NAD+) subunit PreA: C0679_03185.
5. (R)-5,6-Dihydrothymine <=> (R)-3-Ureidoisobutyrate. Reaction R03055. No gene is listed for this step.
6. (R)-3-Ureidoisobutyrate <=> (R)-3-Amino-2-methylpropanoate. (R)-3-Ureidoisobutyrate + H2O <=> (R)-3-Amino-2-methylpropanoate + CO2 + Ammonia (R04666, EC 3.5.1.6). Catalysed by beta-ureidopropionase / N-carbamoyl-L-amino-acid hydrolase: C0679_01090, C0679_03170.

Reaction sequence 51 (genes listed for only part of it):
1. Acetyl-CoA <=> Acetoacetyl-CoA. Reaction R00238. No gene is listed for this step.
2. Acetoacetyl-CoA + Acetyl-CoA <=> (S)-3-Hydroxy-3-methylglutaryl-CoA. Reaction R01978. No gene is listed for this step.
3. (S)-3-Hydroxy-3-methylglutaryl-CoA <=> (R)-Mevalonate. Reaction R02082. No gene is listed for this step.
4. (R)-Mevalonate <=> (R)-5-Phosphomevalonate. ATP + (R)-Mevalonate <=> ADP + (R)-5-Phosphomevalonate (R02245, EC 2.7.1.36). Catalysed by mevalonate kinase: mvk (C0679_13275).
5. (R)-5-Phosphomevalonate <=> (R)-5-Diphosphomevalonate. ATP + (R)-5-Phosphomevalonate <=> ADP + (R)-5-Diphosphomevalonate (R03245, EC 2.7.4.2). Catalysed by phosphomevalonate kinase: C0679_13265.
6. (R)-5-Diphosphomevalonate <=> Isopentenyl diphosphate. ATP + (R)-5-Diphosphomevalonate <=> ADP + Orthophosphate + Isopentenyl diphosphate + CO2 (R01121, EC 4.1.1.33). Catalysed by diphosphomevalonate decarboxylase: mvaD (C0679_13270).
7. Isopentenyl diphosphate <=> Dimethylallyl diphosphate. Reaction R01123 (C0679_13260), as in step 8 of reaction sequence 8.

Reaction sequence 52 (genes listed for only part of it):
1. Xanthine <=> Urate. Reaction R02103 or R02107. No gene is listed for this step.
2. Urate <=> 5-Hydroxyisourate. Urate + NADH + H+ + Oxygen <=> 5-Hydroxyisourate + NAD+ + H2O (R09514, EC 1.14.13.113). Catalysed by FAD-dependent urate hydroxylase: C0679_04185.
3. 5-Hydroxyisourate <=> 5-Hydroxy-2-oxo-4-ureido-2,5-dihydro-1H-imidazole-5-carboxylate. 5-Hydroxyisourate + H2O <=> 5-Hydroxy-2-oxo-4-ureido-2,5-dihydro-1H-imidazole-5-carboxylate (R06601, EC 3.5.2.17). Catalysed by 5-hydroxyisourate hydrolase: uraH (C0679_04200).
4. 5-Hydroxy-2-oxo-4-ureido-2,5-dihydro-1H-imidazole-5-carboxylate <=> (S)-Allantoin. 5-Hydroxy-2-oxo-4-ureido-2,5-dihydro-1H-imidazole-5-carboxylate <=> (S)-Allantoin + CO2 (R06604, EC 4.1.1.97). Catalysed by 2-oxo-4-hydroxy-4-carboxy-5-ureidoimidazoline decarboxylase: uraD (C0679_04195).
5. (S)-Allantoin <=> Allantoate. (S)-Allantoin + H2O <=> Allantoate (R02425, EC 3.5.2.5). Catalysed by allantoinase: C0679_04230.
6. Allantoate <=> Urea. Reaction R02422. No gene is listed for this step.

Reaction sequence 53 (genes listed for only part of it):
1. D-Gluconic acid <=> 2-Dehydro-3-deoxy-D-gluconate. Reaction R01538. No gene is listed for this step.
2. 2-Dehydro-3-deoxy-D-gluconate <=> 2-Dehydro-3-deoxy-6-phospho-D-gluconate. ATP + 2-Dehydro-3-deoxy-D-gluconate <=> ADP + 2-Dehydro-3-deoxy-6-phospho-D-gluconate (R01541, EC 2.7.1.45). Catalysed by 2-dehydro-3-deoxygluconokinase: C0679_04040.
3. 2-Dehydro-3-deoxy-6-phospho-D-gluconate <=> D-Glyceraldehyde 3-phosphate + Pyruvate (R05605, EC 4.1.2.14). Catalysed by 2-dehydro-3-deoxyphosphogluconate aldolase / (4S)-4-hydroxy-2-oxoglutarate aldolase: C0679_03935, C0679_04070.
4. D-Glyceraldehyde 3-phosphate <=> 3-Phospho-D-glyceroyl phosphate. Reaction R01061 (gap), as in step 2 of reaction sequence 16.
5. 3-Phospho-D-glyceroyl phosphate <=> 3-Phospho-D-glycerate. Reaction R01512 (pgk), as in step 3 of reaction sequence 16.

Reaction sequence 54 (genes listed for only part of it):
1. AMP <=> IMP. Reaction R00181. No gene is listed for this step.
2. IMP <=> Inosine. IMP + H2O <=> Inosine + Orthophosphate (R01126, EC 3.1.3.5). Catalysed by 5'/3'-nucleotidase: C0679_12360.
3. From the substrate of step 1: AMP <=> Adenosine. AMP + H2O <=> Adenosine + Orthophosphate (R00183, EC 3.1.3.5). Catalysed by 5'/3'-nucleotidase: C0679_12360.
4. Adenosine <=> Inosine. Adenosine + H2O <=> Inosine + Ammonia (R01560, EC 3.5.4.4). Catalysed by purine-nucleoside/S-methyl-5'-thioadenosine phosphorylase / adenosine deaminase: C0679_06350.
5. Inosine <=> Hypoxanthine. Inosine + Orthophosphate <=> Hypoxanthine + alpha-D-Ribose 1-phosphate (R01863, EC 2.4.2.1). Catalysed by purine-nucleoside phosphorylase: C0679_08445; purine-nucleoside phosphorylase: deoD (C0679_08495); purine-nucleoside/S-methyl-5'-thioadenosine phosphorylase / adenosine deaminase: C0679_06350.
6. Hypoxanthine <=> Xanthine. Reaction R01768 or R01769. No gene is listed for this step.
7. Xanthine <=> Urate. Reaction R02103 or R02107. No gene is listed for this step.

Reaction sequence 55:
1. Chorismate <=> Prephenate (R01715, EC 5.4.99.5). Catalysed by chorismate mutase: C0679_08575.
2. Prephenate <=> 3-(4-Hydroxyphenyl)pyruvate. Prephenate + NAD+ <=> 3-(4-Hydroxyphenyl)pyruvate + CO2 + NADH + H+ (R01728, EC 1.3.1.12). Catalysed by prephenate dehydrogenase: C0679_01550.
3. 3-(4-Hydroxyphenyl)pyruvate <=> L-Tyrosine. L-Tyrosine + 2-Oxoglutarate <=> 3-(4-Hydroxyphenyl)pyruvate + L-Glutamate (R00734, EC 2.6.1.1, 2.6.1.9). Catalysed by aspartate aminotransferase: C0679_07900; histidinol-phosphate aminotransferase: hisC, C0679_11360; aspartate aminotransferase: C0679_15185.

Reaction sequence 56 (genes listed for only part of it):
1. L-Glutamate <=> 4-Aminobutanoate. Reaction R00261. No gene is listed for this step.
2. 4-Aminobutanoate <=> Succinate semialdehyde. 4-Aminobutanoate + 2-Oxoglutarate <=> Succinate semialdehyde + L-Glutamate (R01648, EC 2.6.1.19). Catalysed by 4-aminobutyrate aminotransferase: C0679_03130, C0679_13975; 4-aminobutyrate aminotransferase / (S)-3-amino-2-methylpropionate transaminase / 5-aminovalerate transaminase: C0679_03900.
3. Succinate semialdehyde <=> Succinate. Succinate semialdehyde + NAD+ + H2O <=> Succinate + NADH + H+ (R00713, EC 1.2.1.16). Catalysed by succinate-semialdehyde dehydrogenase / glutarate-semialdehyde dehydrogenase: gabD (C0679_03315). Alternatively: Succinate semialdehyde + NADP+ + H2O <=> Succinate + NADPH + H+ (R00714, EC 1.2.1.16, 1.2.1.79). Catalysed by succinate-semialdehyde dehydrogenase / glutarate-semialdehyde dehydrogenase: gabD.

Reaction sequence 57 (genes listed for only part of it):
1. L-Arginine <=> Agmatine. L-Arginine <=> Agmatine + CO2 (R00566, EC 4.1.1.19). Catalysed by arginine decarboxylase: C0679_03385.
2. Agmatine <=> Putrescine. Reaction R01157. No gene is listed for this step.
3. New starting compound: S-Adenosyl-L-methionine <=> S-Adenosylmethioninamine. S-Adenosyl-L-methionine + H+ <=> S-Adenosylmethioninamine + CO2 (R00178, EC 4.1.1.50). Catalysed by S-adenosylmethionine decarboxylase: C0679_03380.
4. S-Adenosylmethioninamine + Putrescine <=> Spermidine. S-Adenosylmethioninamine + Putrescine <=> 5'-Methylthioadenosine + Spermidine (R01920, EC 2.5.1.16). Catalysed by spermidine synthase: C0679_03390.

Reaction sequence 58 (genes listed for only part of it):
1. Sulfate <=> Adenylyl sulfate. ATP + Sulfate <=> Diphosphate + Adenylyl sulfate (R00529, EC 2.7.7.4). Catalysed by sulfate adenylyltransferase: sat (C0679_12490).
2. Adenylyl sulfate <=> 3'-Phosphoadenylyl sulfate. ATP + Adenylyl sulfate <=> ADP + 3'-Phosphoadenylyl sulfate (R00509, EC 2.7.1.25). Catalysed by adenylylsulfate kinase: cysC (C0679_12485).
3. 3'-Phosphoadenylyl sulfate <=> Sulfite. Thioredoxin + 3'-Phosphoadenylyl sulfate <=> Thioredoxin disulfide + Sulfite + Adenosine 3',5'-bisphosphate (R02021, EC 1.8.4.8). Catalysed by phosphoadenosine phosphosulfate reductase: C0679_12495.
4. Sulfite <=> Hydrogen sulfide. Reaction R00858 or R00859. No gene is listed for this step.

Reaction sequence 59 (genes listed for only part of it):
1. Pyruvate <=> (R)-2-Methylmalate. Reaction R07399. No gene is listed for this step.
2. (R)-2-Methylmalate <=> 2-Methylmaleate. (R)-2-Methylmalate <=> 2-Methylmaleate + H2O (R03896, EC 4.2.1.35). Catalysed by 3-isopropylmalate/(R)-2-methylmalate dehydratase large subunit: leuC; 3-isopropylmalate/(R)-2-methylmalate dehydratase small subunit: leuD.
3. 2-Methylmaleate <=> D-erythro-3-Methylmalate. 2-Methylmaleate + H2O <=> D-erythro-3-Methylmalate (R03898, EC 4.2.1.35). Catalysed by 3-isopropylmalate/(R)-2-methylmalate dehydratase large subunit: leuC; 3-isopropylmalate/(R)-2-methylmalate dehydratase small subunit: leuD.
4. D-erythro-3-Methylmalate <=> 2-Oxobutanoate. 2-Oxobutanoate + CO2 + NADH + H+ <=> D-erythro-3-Methylmalate + NAD+ (R00994, EC 1.1.1.85). Catalysed by 3-isopropylmalate dehydrogenase: leuB.

Reaction sequence 60:
1. Starch <=> D-Glucose 1-phosphate. Starch + Orthophosphate <=> Amylose + D-Glucose 1-phosphate (R02111, EC 2.4.1.1). Catalysed by glycogen phosphorylase: C0679_08110.
2. D-Glucose 1-phosphate <=> D-Glucose 6-phosphate (R08639, EC 5.4.2.2). Catalysed by phosphoglucomutase: C0679_11110.

Reaction sequence 61 (genes listed for only part of it):
1. GMP <=> Guanosine. GMP + H2O <=> Guanosine + Orthophosphate (R01227, EC 3.1.3.5). Catalysed by 5'/3'-nucleotidase: C0679_12360.
2. Guanosine <=> Guanine. Guanosine + Orthophosphate <=> Guanine + alpha-D-Ribose 1-phosphate (R02147, EC 2.4.2.1). Catalysed by purine-nucleoside phosphorylase: C0679_08445; purine-nucleoside phosphorylase: deoD; purine-nucleoside/S-methyl-5'-thioadenosine phosphorylase / adenosine deaminase: C0679_06350.
3. Guanine <=> Xanthine. Reaction R01676. No gene is listed for this step.
4. Xanthine <=> Urate. Reaction R02103 or R02107. No gene is listed for this step.

Reaction sequence 62 (genes listed for only part of it):
1. D-Fructose 6-phosphate <=> D-Mannose 6-phosphate. D-Mannose 6-phosphate <=> D-Fructose 6-phosphate (R00772, EC 5.3.1.8). Catalysed by mannose-6-phosphate isomerase: manA (C0679_04240).
2. D-Mannose 6-phosphate <=> D-Mannose 1-phosphate. Reaction R01818. No gene is listed for this step.
3. D-Mannose 1-phosphate <=> GDP-mannose. GTP + D-Mannose 1-phosphate <=> Diphosphate + GDP-mannose (R00885, EC 2.7.7.13). Catalysed by mannose-1-phosphate guanylyltransferase: C0679_04080.

Further reactions:
- Propenoyl-CoA <=> Propanoyl-CoA. Propanoyl-CoA + NADP+ <=> Propenoyl-CoA + NADPH + H+ (R00919, EC 1.3.1.-). Catalysed by acrylyl-CoA reductase (NADPH): C0679_15290.
- Catechol <=> 2-Hydroxymuconate semialdehyde. Catechol + Oxygen <=> 2-Hydroxymuconate semialdehyde (R00816, EC 1.13.11.2). Catalysed by catechol 2,3-dioxygenase: C0679_09185.
- Acetaldehyde <=> Acetyl-CoA. Acetaldehyde + CoA + NAD+ <=> Acetyl-CoA + NADH + H+ (R00228, EC 1.2.1.10). Catalysed by acetaldehyde dehydrogenase / alcohol dehydrogenase: C0679_13210.
- 4-Methylcatechol <=> 2-Hydroxy-5-methyl-cis,cis-muconic semialdehyde. 4-Methylcatechol + Oxygen <=> 2-Hydroxy-5-methyl-cis,cis-muconic semialdehyde (R05295, EC 1.13.11.2). Catalysed by catechol 2,3-dioxygenase: C0679_09185.
- Pyruvate <=> Oxaloacetate. ATP + Pyruvate + HCO3- <=> ADP + Orthophosphate + Oxaloacetate (R00344, EC 6.4.1.1). Catalysed by pyruvate carboxylase: pyc (C0679_06165).
- 2-Oxoglutarate <=> L-Glutamate. L-Glutamate + NADP+ + H2O <=> 2-Oxoglutarate + Ammonia + NADPH + H+ (R00248, EC 1.4.1.13). Catalysed by glutamate synthase (NADPH) large chain: C0679_05220; glutamate synthase (NADPH) small chain: C0679_05225.
- 5'-Methylthioadenosine <=> 5-Methylthio-D-ribose. 5'-Methylthioadenosine + H2O <=> Adenine + 5-Methylthio-D-ribose (R01401, EC 3.2.2.9). Catalysed by adenosylhomocysteine nucleosidase: C0679_09635.
- 5'-Methylthioadenosine <=> S-Methyl-5-thio-D-ribose 1-phosphate. 5'-Methylthioadenosine + Orthophosphate <=> Adenine + S-Methyl-5-thio-D-ribose 1-phosphate (R01402, EC 2.4.2.28). Catalysed by purine-nucleoside/S-methyl-5'-thioadenosine phosphorylase / adenosine deaminase: C0679_06350.
- 2-Hydroxy-3-keto-5-methylthiopentenyl-1-phosphate <=> 1,2-Dihydroxy-5-(methylthio)pent-1-en-3-one. 2-Hydroxy-3-keto-5-methylthiopentenyl-1-phosphate + H2O <=> 1,2-Dihydroxy-5-(methylthio)pent-1-en-3-one + Orthophosphate (R07394, EC 3.1.3.87). Catalysed by 2-hydroxy-3-keto-5-methylthiopentenyl-1-phosphate phosphatase: C0679_04145.
- D-Fructose 6-phosphate <=> D-Fructose 1,6-bisphosphate. ATP + D-Fructose 6-phosphate <=> ADP + D-Fructose 1,6-bisphosphate (R00756, EC 2.7.1.11). Catalysed by 6-phosphofructokinase 1: pfkA (C0679_10445).
- 5-Aminopentanoate <=> 5-Oxopentanoate. 5-Aminopentanoate + 2-Oxoglutarate <=> 5-Oxopentanoate + L-Glutamate (R02274, EC 2.6.1.48). Catalysed by 4-aminobutyrate aminotransferase / (S)-3-amino-2-methylpropionate transaminase / 5-aminovalerate transaminase: C0679_03900.
- 5-Oxopentanoate <=> Glutarate. 5-Oxopentanoate + NAD+ + H2O <=> Glutarate + NADH + H+ (R02401, EC 1.2.1.20). Catalysed by succinate-semialdehyde dehydrogenase / glutarate-semialdehyde dehydrogenase: gabD.
- L-2-Aminoadipate <=> 2-Oxoadipate. L-2-Aminoadipate + 2-Oxoglutarate <=> 2-Oxoadipate + L-Glutamate (R01939, EC 2.6.1.39). Catalysed by 2-aminoadipate transaminase: C0679_01755.
- D-Glycerate <=> 2-Phospho-D-glycerate. D-Glycerate + ATP <=> 2-Phospho-D-glycerate + ADP (R08572, EC 2.7.1.165). Catalysed by glycerate 2-kinase: C0679_00085.
- 2-Phosphoglycolate <=> Glycolate. 2-Phosphoglycolate + H2O <=> Glycolate + Orthophosphate (R01334, EC 3.1.3.18). Catalysed by phosphoglycolate phosphatase: C0679_03235.

This pathway is Metabolic pathways - Sporolactobacillus terrae.
KEGG pathway stea01100
